Propanoate metabolism in an organism or community that the file does not name
Subsystem of SRR9220657.asm1 (Gibbons-Lab/2021_microbiome_course_data), a genome-scale metabolic model of an organism or community that the file does not name. It holds 5 reactions and 4 genes.
The model file names no subsystems; reactions are grouped by the subsystem or pathway that their identifiers have in BiGG, VMH, KEGG or MetaCyc, so a group may be only a fragment of its pathway.

1. Acetyl-CoA synthase (propionate), EC 6.2.1.17
   ATP + CoA + Propionate (n-C3:0) -> AMP + Propanoyl-CoA + Diphosphate  (cytosol)
   Genes: k141_117_204 or k141_56_152 or k141_94_64

2. PACPT_1
   CoA + Propionyladenylate <-> AMP + Propanoyl-CoA  (cytosol)
   Genes: k141_94_64

3. Propionyl-CoA carboxylase, EC 6.4.1.3
   ATP + Bicarbonate + Propanoyl-CoA -> ADP + H+ + (S)-Methylmalonyl-CoA + Phosphate  (cytosol)
   Genes: k141_151_66

4. APAT_1
   ATP + Propionate (n-C3:0) <-> Propionyladenylate + Diphosphate  (cytosol)
   Genes: k141_94_64

5. (S)-Methylmalonate semialdehyde:NAD+ oxidoreductase (CoA-propanoylating), EC 1.2.1.27
   CoA + (S)-Methylmalonate semialdehyde + NAD+ -> CO2 + NADH + Propanoyl-CoA  (cytosol)

Genes: k141_117_204, k141_56_152, k141_94_64, k141_151_66